One subsystem of Recon3D_copy (cdanielmachado/fluxbound), a genome-scale metabolic model of Homo sapiens: 14 reactions and 4 genes.
The model file names no subsystems; reactions are grouped by the subsystem or pathway that their identifiers have in BiGG, VMH, KEGG or MetaCyc, so a group may be only a fragment of its pathway.

reaction | equation | compartment | EC | gene rule | PMID
3  4 hydroxyphenyl  lactate formation | 3-(4-Hydroxyphenyl)pyruvate + H+ + NADH => 3 4 Hydroxyphenyl lactate + NAD+ | mitochondria | 1.1.1.237, 1.1.1.222 | - | -
4 hydroxycinnamate formation | 3 4 Hydroxyphenyl lactate => Trans 4 Hydroxycinnamate + H2O | mitochondria | 4.2.1.- | - | -
P coumaroyl CoA formation | Trans 4 Hydroxycinnamate + ATP + CoA => AMP + P coumaroyl CoA + Diphosphate | mitochondria | 6.2.1.12 | - | -
4 hydroxybenzoyl CoA formation | CoA + P coumaroyl CoA + H2O + NAD+ => 4 hydroxybenoyl CoA + Acetyl-CoA + H+ + NADH | mitochondria | - | - | -
4 hydroxybenzoate formation | 4 hydroxybenoyl CoA + H2O => 4-Hydroxybenzoate + CoA + H+ | mitochondria | 3.1.2.23 | - | -
Hydroxybenzoate Decaprenyltransferase | 4-Hydroxybenzoate + All trans Decaprenyl diphosphate => 3-Decaprenyl-4-hydroxybenzoate + Diphosphate | mitochondria | 2.5.1.39 | COQ2 | -
Hydroxylation of 3-Decaprenyl-4-hydroxybenzoate (NADH) | 3-Decaprenyl-4-hydroxybenzoate + H+ + NADH + O2 => 3-Decaprenyl-4,5-dihdydroxybenzoate + H2O + NAD+ | mitochondria | - | - | -
Dihydroxydecaprenylbenzoate methyltransferase | 3-Decaprenyl-4,5-dihdydroxybenzoate + S-Adenosyl-L-methionine => 3-Decaprenyl-4-hydroxy-5-methoxybenzoate + S-Adenosyl-L-homocysteine + H+ | mitochondria | - | COQ3 | -
3-Decaprenyl-4-hydroxy-5-methoxybenzoate  decarboxylation | 3-Decaprenyl-4-hydroxy-5-methoxybenzoate + H+ => 2-Decaprenyl-6-methoxyphenol + CO2 | mitochondria | 4.1.1 | - | -
Ubiquinone biosynthesis monooxgenase COQ6 | 2-Decaprenyl-6-methoxyphenol + O2 => 2-Decaprenyl-6-methoxy-1,4-benzoquinone + H2O | mitochondria | - | COQ6 or COQ6 | -
Ubiquinone biosynthesis methyltransferase COQ5 | 2-Decaprenyl-6-methoxy-1,4-benzoquinone + S-Adenosyl-L-methionine => 2-Decaprenyl-3-methyl-6-methoxy-1,4-benzoquinone + S-Adenosyl-L-homocysteine + H+ | mitochondria | - | - | -
Ubiquinone biosynthesis COQ7 | 2-Decaprenyl-3-methyl-6-methoxy-1,4-benzoquinone + H+ + NADPH + O2 => 2-Decaprenyl-3-methyl-5-hydroxy-6-methoxy-1,4-benzoquinone + H2O + NADP+ | mitochondria | - | COQ7 | -
Methyltransferase COQ3 | 2-Decaprenyl-3-methyl-5-hydroxy-6-methoxy-1,4-benzoquinone + S-Adenosyl-L-methionine => S-Adenosyl-L-homocysteine + H+ + Ubiquinone-10 | mitochondria | - | COQ3 | -
Hydroxylation of 3-Decaprenyl-4-hydroxybenzoate (NADPH) | 3-Decaprenyl-4-hydroxybenzoate + H+ + NADPH + O2 => 3-Decaprenyl-4,5-dihdydroxybenzoate + H2O + NADP+ | mitochondria | - | - | -

Genes: COQ3, COQ6, COQ7, COQ2

Subsystem: Ubiquinone Biosynthesis